Lactobacillus helveticus M3 (Tjmoutinho/Lactobacillus), a genome-scale metabolic model of Lactobacillus helveticus: subsystems with one or two reactions
The model file names no subsystems; reactions are grouped by the subsystem or pathway that their identifiers have in BiGG, VMH, KEGG or MetaCyc, so a group may be only a fragment of its pathway.

- H2O + NAD + trans-2-Methyl-5-isopropylhexa-2,5-dienal ⇌ NADH + 2 H+ + trans-2-Methyl-5-isopropylhexa-2,5-dienoic acid in the cytosol. trans-2-Methyl-5-isopropylhexa-2,5-dienal dehydrogenase (EC 1.2.1.-), encoded by 1587_._21_._peg_._865.
- H2O + NAD + cis-2-Methyl-5-isopropylhexa-2,5-dienal ⇌ NADH + 2 H+ + cis-2-Methyl-5-isopropylhexa-2,5-dienoic acid in the cytosol. cis-2-Methyl-5-isopropylhexa-2,5-dienal dehydrogenase (EC 1.2.1.-), encoded by 1587_._21_._peg_._865.
Subsystem: Limonene and pinene degradation

- S-Ribosylhomocysteine → Homocysteine + 4-5-dihydroxy-2-3-pentanedione in the cytosol. S-ribosylhomocysteine lyase (EC 4.4.1.21), encoded by 1587_._21_._peg_._1694.
Subsystem: S-adenosyl-L-methionine cycle I

- ATP + D-fructose-6-phosphate ⇌ ADP + H+ + D-fructose-1,6-bisphosphate in the cytosol. ATP:D-fructose-6-phosphate 1-phosphotransferase (EC 2.7.1.11), encoded by 1587_._21_._peg_._978 or (1587_._21_._peg_._1860 or 1587_._21_._peg_._1861).
- D-fructose-1,6-bisphosphate ⇌ Glycerone-phosphate + Glyceraldehyde3-phosphate in the cytosol. D-fructose-1,6-bisphosphate D-glyceraldehyde-3-phosphate-lyase (glycerone-phosphate-forming) (EC 4.1.2.13), encoded by 1587_._21_._peg_._1501.
Subsystem: Methane metabolism

- H2O + H+ + 2-Phenylacetamide ⇌ NH3 + PACT in the cytosol. 2-phenylacetamide amidohydrolase (EC 3.5.1.4), encoded by 1587_._21_._peg_._536.
- NAD + CoA + Acetaldehyde ⇌ NADH + Acetyl-CoA + H+ in the cytosol. acetaldehyde:NAD+ oxidoreductase (CoA-acetylating) (EC 1.2.1.10), encoded by 1587_._21_._peg_._468.
Subsystem: Phenylalanine metabolism

- H2O + PPi → 2 Phosphate + H+ in the cytosol. diphosphate phosphohydrolase (EC 3.6.1.1), encoded by 1587_._21_._peg_._1109.
Subsystem: (aminomethyl)phosphonate degradation

- H2O + N-Acetyl-beta-alanine ⇌ Acetate + beta-Alanine in the cytosol. N-Acetyl-beta-alanine amidohydrolase (EC 3.5.1.21), encoded by 1587_._21_._peg_._488.
Subsystem: beta-Alanine metabolism

- CTP + Ciliatine ⇌ PPi + H+ + CMPciliatine in the cytosol. CTP:ethanolamine-phosphate cytidylyltransferase (EC 2.7.7.14), encoded by 1587_._21_._peg_._1411.
Subsystem: Phosphonate and phosphinate metabolism

- ATP + Acetate ⇌ ADP + Acetylphosphate in the cytosol. ATP:acetate phosphotransferase (EC 2.7.2.1, 2.7.2.15), encoded by 1587_._21_._peg_._1789 or 1587_._21_._peg_._475 or 1587_._21_._peg_._735.
- Phosphate + Acetyl-CoA ⇌ CoA + Acetylphosphate in the cytosol. acetyl-CoA:phosphate acetyltransferase (EC 2.3.1.8), encoded by 1587_._21_._peg_._699.
Subsystem: Taurine and hypotaurine metabolism

- H2O + NAD + beta-Alanopine ⇌ NADH + Pyruvate + H+ + beta-Alanine in the cytosol. N-(D-1-carboxyethyl)-beta-alanine:NAD+ oxidoreductase (beta-alanine-forming) (EC 1.5.1.26), encoded by 1587_._21_._peg_._897.
Subsystem: pyruvate fermentation to opines

- 2 Acetyl-CoA ⇌ CoA + Acetoacetyl-CoA in the cytosol. Acetyl-CoA:acetyl-CoA C-acetyltransferase (EC 2.3.1.9), encoded by 1587_._21_._peg_._614 or 1587_._21_._peg_._614.
- NAD + 1-Alcohol ⇌ NADH + H+ + RCHO in the cytosol. primary_alcohol:NAD+ oxidoreductase (EC 1.1.1.1, 1.1.1.71), encoded by 1587_._21_._peg_._468.
Subsystem: Fatty Acid Degradation

- H2O + 2 H+ + Citrulline ⇌ CO2 + NH3 + Ornithine in the cytosol. L-Citrulline N5-carbamoyldihydrolase (EC 3.5.1.20), encoded by 1587_._21_._peg_._893 or 1587_._21_._peg_._894.
Subsystem: L-proline biosynthesis II (from arginine)

- UDP-N-acetyl-D-mannosamine + Undecaprenyl diphospho N-acetyl-glucosamine ⇌ UDP + N-Acetyl-beta-D-mannosaminyl-1,4-N-acetyl-D- glucosaminyldiphosphoundecaprenol in the cytosol. UDP-N-acetyl-D-mannosamine:N-acetyl-beta-D-glucosaminyldiphosphoundecaprenol beta-1,4-N-acetylmannosaminyltransferase (EC 2.4.1.187), encoded by 1587_._21_._peg_._509.
Subsystem: poly(ribitol phosphate) wall teichoic acid biosynthesis I (B. subtilis)

- S-Adenosyl-L-methionine + Cycloartenol ⇌ S-Adenosyl-homocysteine + H+ + 24-Methylenecycloartanol in the cytosol. rxn07312 (EC 2.1.1.41), encoded by 1587_._21_._peg_._896.
- S-Adenosyl-L-methionine + Zymosterol ⇌ S-Adenosyl-homocysteine + H+ + Fecosterol in the cytosol. S-Adenosyl-L-methionine:zymosterol C-methyltransferase (EC 2.1.1.41), encoded by 1587_._21_._peg_._896.
Subsystem: Steroid biosynthesis

- 2 Sucrose ⇌ D-Glucose + 1F-beta-D-Fructosylsucrose in the cytosol. sucrose:sucrose 1'-beta-D-fructosyltransferase (EC 2.4.1.99), encoded by 1587_._21_._peg_._511 or 1587_._21_._peg_._880.
Subsystem: fructan biosynthesis

- Glycerol [cytosol] ⇌ Glycerol [extracellular]. glycerol transport in/out via diffusion reversible, encoded by 1587_._21_._peg_._1481.
Subsystem: glycerol degradation I

- ATP + Dephospho-CoA ⇌ Adenine + 2'-(5''-triphosphoribosyl)-3'-dephospho-CoA in the cytosol. ATP:3'-dephospho-CoA 5-triphosphoribosyltransferase (EC 2.4.2.52, 2.7.8.25), encoded by 1587_._21_._peg_._756.
Subsystem: citrate lyase activation

- L-Arginine + Glyceraldehyde3-phosphate ⇌ Phosphate + H+ + L-N2-(2-Carboxyethyl)arginine in the cytosol. rxn03762 (EC 2.5.1.66), encoded by 1587_._21_._peg_._257.
Subsystem: Clavulanic acid biosynthesis

- ATP + Riboflavin ⇌ ADP + FMN + H+ in the cytosol. ATP:riboflavin 5'-phosphotransferase (EC 2.7.1.26), encoded by 1587_._21_._peg_._1212 and 1587_._21_._peg_._1212.
- ATP + FMN → PPi + FAD in the cytosol. ATP:FMN adenylyltransferase (EC 2.7.7.2), encoded by 1587_._21_._peg_._1212 and 1587_._21_._peg_._1212.
Subsystem: Riboflavin metabolism

- Sedoheptulose 1,7-bisphosphate ⇌ Glycerone-phosphate + D-Erythrose4-phosphate in the cytosol. Sedoheptulose 1,7-bisphosphate D-glyceraldehyde-3-phosphate-lyase (EC 4.1.2.-, 4.1.2.13), encoded by 1587_._21_._peg_._1501.
- Phosphate + D-fructose-6-phosphate → H2O + Acetylphosphate + D-Erythrose4-phosphate in the cytosol. D-fructose-6-phosphate D-erythrose-4-phosphate-lyase (adding phosphate; acetyl-phosphate-forming) (EC 4.1.2.22), encoded by 1587_._21_._peg_._592.
Subsystem: Carbon fixation in photosynthetic organisms

- H2O + Benzamide → NH3 + Benzoate in the cytosol. Acylamide aminohydrolase (EC 3.5.1.4), encoded by 1587_._21_._peg_._536.
Subsystem: Aminobenzoate degradation

- H2O + Acetyl-CoA + Acetoacetyl-CoA → CoA + H+ + HMG-CoA in the cytosol. acetyl-CoA:acetoacetyl-CoA C-acetyltransferase (thioester-hydrolysing, carboxymethyl-forming) (EC 2.3.3.10, 4.1.3.5), encoded by 1587_._21_._peg_._616.
Subsystem: Synthesis and degradation of ketone bodies

- NADP + Shikimate ⇌ NADPH + H+ + 3-Dehydroshikimate in the cytosol. Shikimate:NADP+ 3-oxidoreductase (EC 1.1.1.25, 1.1.1.282), encoded by 1587_._21_._peg_._1364 or 1587_._21_._peg_._1365.
Subsystem: Phenylalanine, tyrosine and tryptophan biosynthesis

- CMP + 2 H+ + Plasmenylethanolamine ⇌ CDPethanolamine + 1-Alkenyl-2-acylglycerol in the cytosol. rxn07261 (EC 2.7.8.1), encoded by 1587_._21_._peg_._812.
- CDPethanolamine + 1-Alkyl-2-acylglycerol ⇌ CMP + 2 H+ + 1-Alkyl-2-acylglycerophosphoethanolamine in the cytosol. CDPethanolamine:1-alkyl-2-acylglycerol ethanolaminephosphotransferase (EC 2.7.8.1), encoded by 1587_._21_._peg_._812.
Subsystem: Ether lipid metabolism

- H2O + NAD + 1-Hydroxy-2-naphthaldehyde ⇌ NADH + 2 H+ + 1-Hydroxy-2-naphthoate in the cytosol. rxn03921 (EC 1.2.1.-), encoded by 1587_._21_._peg_._865.
- H2O + NAD + o-Formylbenzoic acid ⇌ NADH + 2 H+ + Phthalate in the cytosol. 2-formylbenzoate:NAD+ oxidoreductase (EC 1.2.1.78), encoded by 1587_._21_._peg_._865.
Subsystem: Polycyclic aromatic hydrocarbon degradation

- 2-Oxo-6-aminocaproate → H2O + H+ + delta1-Piperideine-2-carboxylate in the cytosol. 6-Amino-2-oxohexanoate cyclation, no gene assigned.
Subsystem: Lysine degradation

- S-Adenosyl-L-methionine + Apigenin ⇌ S-Adenosyl-homocysteine + H+ + Acacetin in the cytosol. S-Adenosyl-L-methionine:5,7,4'-trihydroxyflavone 4'-O-methyltransferase (EC 2.1.1.75), encoded by 1587_._21_._peg_._1231.
Subsystem: Flavone and flavonol biosynthesis

- ACTN ⇌ (S)-Acetoin in the cytosol. (R)-Acetoin racemase (EC 5.1.2.4), encoded by 1587_._21_._peg_._1266.
Subsystem: Butanoate metabolism

- ATP + Streptomycin ⇌ ADP + Streptomycin 6-phosphate in the cytosol. ATP:streptomycin 6-phosphotransferase (EC 2.7.1.72), encoded by 1587_._21_._peg_._1860 or 1587_._21_._peg_._1861.
Subsystem: Streptomycin biosynthesis

- Isopentenyldiphosphate + Farnesyldiphosphate → PPi + H+ + trans,trans,cis-Geranylgeranyl diphosphate in the cytosol. Farnesyl diphosphate:Isopentenyl diphosphate farnesyl cistransferase (EC 2.5.1.-), encoded by 1587_._21_._peg_._1224.
Subsystem: rubber biosynthesis

- H2O + NADP + Nitrite ⇌ NADPH + H+ + Nitrate in the cytosol. nitrite:NADP+ oxidoreductase (EC 1.7.1.2, 1.7.1.3), encoded by 1587_._21_._peg_._1809.
Subsystem: Nitrogen metabolism

- DMAPP + Leachianone G ⇌ PPi + H+ + Sophoraflavanone G in the cytosol. dimethylallyl-diphosphate:leachianone-G 2''-dimethylallyltransferase (EC 2.5.1.71), encoded by 1587_._21_._peg_._1385.
Subsystem: sophoraflavanone G biosynthesis

- NAD + 6-Phospho-D-gluconate ⇌ NADH + CO2 + D-Ribulose5-phosphate in the cytosol. rxn11040 (EC 1.1.1.343, 1.1.1.44), encoded by 1587_._21_._peg_._1879.
Subsystem: heterolactic fermentation

- ADP [cytosol] + Phosphate [cytosol] + 4 H+ [extracellular] ⇌ H2O [cytosol] + ATP [cytosol] + 3 H+ [cytosol]. F(1)-ATPase (EC 3.6.3.14, 7.1.2.2), encoded by 1587_._21_._peg_._760 and 1587_._21_._peg_._761 and 1587_._21_._peg_._762 and 1587_._21_._peg_._763 and 1587_._21_._peg_._764.
Subsystem: ATP biosynthesis

- L-Alanine ⇌ D-Alanine in the cytosol. alanine racemase (EC 5.1.1.1), encoded by 1587_._21_._peg_._279 or (1587_._21_._peg_._1575 or 1587_._21_._peg_._1638).
- ATP + 2 D-Alanine → ADP + Phosphate + H+ + Ala-Ala in the cytosol. D-AlanineD-Alanine ligase (ADP-forming) (EC 6.3.2.4), no gene assigned.
Subsystem: D-Alanine metabolism

- L-Malate ⇌ H2O + Fumarate in the cytosol. (S)-malate hydro-lyase (fumarate-forming) (EC 4.2.1.2), encoded by 1587_._21_._peg_._907 or 1587_._21_._peg_._908.
Subsystem: Citrate cycle (TCA cycle)

- CTP + KDO → PPi + H+ + CMP-KDO in the cytosol. CTP:3-deoxy-D-manno-octulosonate cytidylyltransferase (EC 2.7.7.38), encoded by 1587_._21_._peg_._1223.
Subsystem: Lipopolysaccharide biosynthesis

- D-Lactate + Ubiquinone-8 → Pyruvate + Ubiquinol-8 in the cytosol. D-lactate dehydrogenase (EC 1.1.-.-, 1.1.2.4, 1.1.5.-), encoded by 1587_._21_._peg_._77.
Subsystem: superpathway of methylglyoxal degradation

- H2O + 2'-Hydroxybiphenyl-2-sulfinate ⇌ Sulfite + 2-Biphenylol in the cytosol. 2'-hydroxybiphenyl-2-sulfinate sulfohydrolase (EC 3.13.1.3), encoded by 1587_._21_._peg_._1788.
Subsystem: dibenzothiophene desulfurization

- H2O + 3-Ketolactose ⇌ beta-D-Glucose + 3-Keto-beta-D-galactose in the cytosol. 3-Ketolactose galactohydrolase (EC 3.2.1.23), encoded by 1587_._21_._peg_._1368.
Subsystem: lactose degradation II

- Violaxanthin ⇌ Neoxanthin in the cytosol. violaxanthin-neoxanthin isomerase (epoxide-opening) (EC 5.3.99.9), encoded by 1587_._21_._peg_._206 or 1587_._21_._peg_._344.
- 9'-cis-Neoxanthin ⇌ 9-cis-Violaxanthin in the cytosol. violaxanthin-neoxanthin isomerase (epoxide-opening) (EC 5.3.99.9), encoded by 1587_._21_._peg_._206 or 1587_._21_._peg_._344.
Subsystem: Carotenoid biosynthesis

- (Z)-Phenylacetaldehyde oxime ⇌ H2O + Benzyl cyanide in the cytosol. (Z)-phenylacetaldehyde-oxime hydro-lyase (EC 4.99.1.7), encoded by 1587_._21_._peg_._279.
Subsystem: Cyanoamino acid metabolism

- NADH + H+ + Chloral hydrate ⇌ H2O + NAD + Trichloroethanol in the cytosol. Trichloroethanol:NAD+ oxidoreductase (EC 1.1.1.1), encoded by 1587_._21_._peg_._468.
Subsystem: Metabolism of xenobiotics by cytochrome P450

- ATP + Glycerol ⇌ ADP + H+ + Glycerol-3-phosphate in the cytosol. ATP:glycerol 3-phosphotransferase (EC 2.7.1.30), encoded by 1587_._21_._peg_._1792 or 1587_._21_._peg_._1793 or 1587_._21_._peg_._1794.
- NAD + Glycerol ⇌ NADH + H+ + D-Glyceraldehyde in the cytosol. Glycerol:NAD+ oxidoreductase (EC 1.1.1.-, 1.1.1.1, 1.1.1.21), encoded by 1587_._21_._peg_._468.
Subsystem: Glycerolipid metabolism

- Phosphate + H+ + GDP-L-galactose ⇌ GDP + L-Galactose 1-phosphate in the cytosol. rxn07493 (EC 2.7.7.-, 2.7.7.69), encoded by 1587_._21_._peg_._994.
Subsystem: Ascorbate and aldarate metabolism

- CMP-N-acetylneuraminate + GM3 ⇌ CMP + H+ + GD3 in the cytosol. CMP-N-acetylneuraminate:alpha-N-acetylneuraminyl-2,3-beta-D-galactoside alpha-2,8-N-acetylneuraminyltransferase (EC 2.4.99.8), encoded by 1587_._21_._peg_._1279.
- H2O + GM1 ⇌ Galactose + GM2 in the cytosol. D-Galactosyl-N-acetyl-D-galactosaminyl-(N-acetylneuraminyl)-D- galactosyl-D-glucosylceramide galactohydrolase (EC 3.2.1.23), encoded by 1587_._21_._peg_._1368.
Subsystem: Glycosphingolipid biosynthesis - ganglio series

- H+ + 4-Carboxymuconolactone → CO2 + 3-oxoadipate-enol-lactone in the cytosol. 4-Carboxymuconolactone carboxy-lyase (EC 4.1.1.44), encoded by 1587_._21_._peg_._1521 or 1587_._21_._peg_._476.
- H2O + NAD + CO2 + Quinol → NADH + O2 + 2 H+ + 4-Hydroxybenzoate in the cytosol. 4-hydroxybenzoate,NADH:oxygen oxidoreductase (1-hydroxylating, decarboxylating) (EC 1.14.13.64), no gene assigned.
Subsystem: Benzoate degradation

- Homocysteine + S-Methyl-L-methionine ⇌ 2 L-Methionine + H+ in the cytosol. S-methylmethionine homocysteine transmethylase (EC 2.1.1.10), encoded by 1587_._21_._peg_._1068.
Subsystem: L-methionine salvage from L-homocysteine

- Mandelonitrile + Vicianose ⇌ H2O + (R)-Vicianin in the cytosol. rxn02604 (EC 3.2.1.119), encoded by 1587_._21_._peg_._1587.
Subsystem: vicianin bioactivation

- NADPH + H+ + N2-Acetyl-L-aminoadipyl-delta-phosphate → NADP + Phosphate + N2-Acetyl-L-aminoadipate semialdehyde in the cytosol. rxn04658 (EC 1.2.1.-), encoded by 1587_._21_._peg_._865.
Subsystem: L-lysine biosynthesis V

- PRPP + 5-FU ⇌ PPi + 5-Fluorouridine monophosphate in the cytosol. 5-fluorouridine monophosphate:diphosphate phospho-alpha-D-ribosyl-transferase (EC 2.4.2.10), encoded by 1587_._21_._peg_._1354.
- H2O + H+ + 5'-Deoxy-5-fluorocytidine ⇌ NH3 + Doxifluridine in the cytosol. 5'-deoxy-5-fluorocytidine aminohydrolase (EC 3.5.4.5), encoded by 1587_._21_._peg_._1282.
Subsystem: Drug metabolism - other enzymes

- H2O + Acrylamide → NH3 + Acrylate in the cytosol. AMID5 (EC 3.5.1.4), encoded by 1587_._21_._peg_._536.
Subsystem: Styrene degradation

- CO2 + 2-Oxobutyrate ⇌ H+ + Methyloxaloacetate in the cytosol. methyloxaloacetate carboxy-lyase (2-oxobutanoate-forming) (EC 4.1.1.3), encoded by 1587_._21_._peg_._1147.
Subsystem: C5-Branched dibasic acid metabolism

- NAD + 3,4-Dihydroxyphenylethyleneglycol ⇌ NADH + H+ + 3,4-Dihydroxymandelaldehyde in the cytosol. 3,4-Dihydroxyphenylethyleneglycol:NAD+ oxidoreductase (EC 1.1.1.1), encoded by 1587_._21_._peg_._468.
Subsystem: Tyrosine metabolism

- ATP + Sedoheptulose7-phosphate ⇌ ADP + H+ + Sedoheptulose 1,7-bisphosphate in the cytosol. ATP:Sedoheptulose 7-phosphate 1-phosphotransferase (EC 2.7.1.11), encoded by 1587_._21_._peg_._978 or (1587_._21_._peg_._1860 or 1587_._21_._peg_._1861).
Subsystem: sedoheptulose bisphosphate bypass

- NADP + D-glucose-6-phosphate ⇌ NADPH + H+ + 6-phospho-D-glucono-1-5-lactone in the cytosol. D-glucose-6-phosphate:NADP+ 1-oxidoreductase (EC 1.1.1.363, 1.1.1.49), encoded by 1587_._21_._peg_._422.
Subsystem: pentose phosphate pathway (oxidative branch) I

- ATP + L-Glutamate + Dihydropteroate → ADP + Phosphate + H+ + Dihydrofolate in the cytosol. 7,8-dihydropteroate:L-glutamate ligase (ADP-forming) (EC 6.3.2.12, 6.3.2.17), encoded by 1587_._21_._peg_._799 and 1587_._21_._peg_._799.
- ATP + L-Glutamate + Tetrahydrofolate → ADP + Phosphate + H+ + THF-L-glutamate in the cytosol. Tetrahydrofolate:L-glutamate gamma-ligase (ADP-forming) (EC 6.3.2.17), encoded by 1587_._21_._peg_._799 and 1587_._21_._peg_._799.
Subsystem: Folate biosynthesis

- 3 S-Adenosyl-L-methionine ⇌ 4 H+ + 3 5-Methylthioadenosine + Nicotianamine in the cytosol. S-adenosyl-L-methionine:S-adenosyl-L-methionine 3-amino-3-carboxypropyltransferase (EC 2.5.1.43), encoded by 1587_._21_._peg_._1202.
Subsystem: 2'-deoxymugineic acid phytosiderophore biosynthesis

- D-Arabinonate ⇌ H2O + 2-Dehydro-3-deoxy-D-xylonate in the cytosol. D-Arabinonate hydro-lyase (EC 4.2.1.5), encoded by 1587_._21_._peg_._650.
Subsystem: superpathway of pentose and pentitol degradation

- NAD + CoA + 3MOP → NADH + CO2 + 2-Methylbutyryl-CoA in the cytosol. (S)-3-methyl-2-oxopentanoate:NAD+ 2-oxidoreductase (CoA-methylbutanoylating) (EC 1.2.1.-, 1.2.1.25), no gene assigned.
Subsystem: L-isoleucine degradation I

- UDP-N-acetylglucosamine + Undecaprenylphosphate → UMP + Undecaprenyl diphospho N-acetyl-glucosamine in the cytosol. UDP-N-acetyl-D-glucosamine:undecaprenyl-phosphate N-acetyl-D-glucosamine phosphotransferase (EC 2.7.8.33), no gene assigned.
Subsystem: enterobacterial common antigen biosynthesis

- 1-4-Dihydroxy-2-naphthoate + Farnesylfarnesylgeraniol → CO2 + PPi + 2-Demethylmenaquinol 8 in the cytosol. 1,4-dihydroxy-2-naphthoate octaprenyltransferase (EC 2.5.1.74), no gene assigned.
Subsystem: superpathway of chorismate metabolism

- NAD + CoA + 4MOP → NADH + CO2 + Isovaleryl-CoA in the cytosol. 4-methyl-2-oxopentanoate:NAD+ oxidoreductase (CoA-mehtylpropanoylating) (EC 1.2.1.25), no gene assigned.
Subsystem: L-leucine degradation I